One subsystem of SRR9219983.asm1 (Gibbons-Lab/2021_microbiome_course_data), a genome-scale metabolic model of an organism or community that the file does not name: 13 reactions and 24 genes.
The model file names no subsystems; reactions are grouped by the subsystem or pathway that their identifiers have in BiGG, VMH, KEGG or MetaCyc, so a group may be only a fragment of its pathway.

- Fumarate + Menaquinol 8 → Menaquinone 8 + Succinate in the cytosol. Fumarate reductase, encoded by k141_34_119 or k141_97_16.
- 2-Demethylmenaquinol 8 + Fumarate → 2-Demethylmenaquinone 8 + Succinate in the cytosol. Fumarate reductase (EC 1.3.99.1), encoded by k141_97_16.
- Fumarate + H2O ⇌ L-Malate in the cytosol. Fumarase (EC 4.2.1.2), encoded by k141_143_11 or k141_247_49 or k141_57_62 or k141_57_63 or k141_62_1 or (k141_57_62 and k141_57_63).
- L-Malate + NAD+ ⇌ H+ + NADH + Oxaloacetate in the cytosol. Malate dehydrogenase (EC 1.1.1.299, 1.1.1.37), encoded by k141_145_3 or k141_202_54 or k141_226_47 or k141_39_7.
- Acetyl-CoA + H2O + Oxaloacetate → Citrate + CoA + H+ in the cytosol. Citrate synthase (EC 2.3.3.1, 2.3.3.16, 2.3.3.3), encoded by k141_57_39.
- Citrate ⇌ Isocitrate in the cytosol. Aconitate hydratase (EC 4.2.1.3), encoded by k141_167_61 or (k141_57_37 and k141_57_38).
- Cis-Aconitate + H2O ⇌ Isocitrate in the cytosol. Aconitase (half-reaction B, Isocitrate hydro-lyase) (EC 4.2.1.3), encoded by k141_167_61 or k141_57_37 or k141_57_38.
- Isocitrate + NADP+ ⇌ 2-Oxoglutarate + CO2 + NADPH in the cytosol. Isocitrate dehydrogenase (NADP) (EC 1.1.1.42), encoded by k141_17_8.
- 2-Oxoglutarate + CoA + NAD+ → CO2 + NADH + Succinyl-CoA in the cytosol. 2-Oxogluterate dehydrogenase (EC 1.2.1.52, 1.2.4.2, 1.8.1.4, 2.3.1.61), encoded by k141_116_35 or k141_175_15 or k141_6_25 or k141_80_18.
- 2-Oxoglutarate + CoA + 2 Oxidized ferredoxin → CO2 + 2 Reduced ferredoxin + H+ + Succinyl-CoA in the cytosol. MNXR84838, encoded by k141_226_14 and k141_226_15.
- 2-Oxoglutarate + H+ → CO2 + Succinic semialdehyde in the cytosol. 2 oxoglutarate decarboxylase (EC 4.1.1.71), encoded by k141_139_26.
- Citrate ⇌ Cis-Aconitate + H2O in the cytosol. Aconitase (half-reaction A, Citrate hydro-lyase) (EC 4.2.1.3), encoded by k141_167_61 or k141_57_37 or k141_57_38.
- FADH2 + Fumarate → FAD + Succinate in the cytosol. Succinate dehydrogenase (EC 1.3.5.1), encoded by k141_79_29.

Genes: k141_167_61, k141_57_37, k141_57_38, k141_116_35, k141_175_15, k141_6_25, k141_80_18, k141_57_39, k141_34_119, k141_97_16, k141_143_11, k141_247_49, k141_57_62, k141_57_63, k141_62_1, k141_17_8, k141_226_14, k141_226_15, k141_145_3, k141_202_54, k141_226_47, k141_39_7, k141_139_26, k141_79_29

Subsystem: Citric Acid Cycle